A KEGG organism pathway
Organism: Mycobacterium kokjensenii (Prokaryotes > Bacteria > Actinomycetota > Mycolicibacter)
Derived from the reference map by orthology, which does not show that the pathway is active here.
Only part of this genome's gene assignments is listed here. (part 3 of 4)

[Reaction sequence 42 (genes listed for only part of it)]
5) N-(L-Arginino)succinate <=> L-Arginine. N-(L-Arginino)succinate <=> Fumarate + L-Arginine (R01086, EC 4.3.2.1). Catalysed by argininosuccinate lyase: argH (MU0083_001713).
6) L-Arginine <=> CO2 + Ammonia. Reaction R13308.

[Reaction sequence 43 (genes listed for only part of it)]
1) L-Methionine <=> S-Adenosyl-L-methionine. Orthophosphate + Diphosphate + S-Adenosyl-L-methionine <=> ATP + L-Methionine + H2O (R00177, EC 2.5.1.6). Catalysed by S-adenosylmethionine synthetase: metK (MU0083_002152).
2) S-Adenosyl-L-methionine <=> S-Adenosyl-L-homocysteine. Reaction R04858.
3) S-Adenosyl-L-homocysteine <=> L-Homocysteine. S-Adenosyl-L-homocysteine + H2O <=> Adenosine + L-Homocysteine (R00192, EC 3.13.2.1). Catalysed by adenosylhomocysteinase: ahcY (MU0083_002772).
4) L-Serine + L-Homocysteine <=> L-Cystathionine. Reaction R01290.

[Reaction sequence 44 (genes listed for only part of it)]
1) Propanoyl-CoA <=> (S)-Methylmalonyl-CoA. Reaction R01859.
2) (S)-Methylmalonyl-CoA <=> (R)-Methylmalonyl-CoA. (R)-Methylmalonyl-CoA <=> (S)-Methylmalonyl-CoA (R02765, EC 5.1.99.1). Catalysed by methylmalonyl-CoA/ethylmalonyl-CoA epimerase: mce (MU0083_001188).
3) (R)-Methylmalonyl-CoA <=> Succinyl-CoA (R00833, EC 5.4.99.2). Catalysed by methylmalonyl-CoA mutase: scpA (MU0083_002067), mutA (MU0083_002068).

[Further reactions]
* 3-Hydroxypropionyl-CoA <=> Propenoyl-CoA. 3-Hydroxypropionyl-CoA <=> Propenoyl-CoA + H2O (R03045, EC 4.2.1.116, 4.2.1.17). Catalysed by enoyl-CoA hydratase: MU0083_000952; 3-hydroxypropionyl-coenzyme A dehydratase: MU0083_002026.
* 4-Hydroxy-2-oxopentanoate <=> Pyruvate + Acetaldehyde. Acetaldehyde + Pyruvate <=> 4-Hydroxy-2-oxopentanoate (R00750, EC 4.1.3.39). Catalysed by 4-hydroxy 2-oxovalerate aldolase: dmpG (MU0083_003431).
* Acetaldehyde <=> Acetyl-CoA. Acetaldehyde + CoA + NAD+ <=> Acetyl-CoA + NADH + H+ (R00228, EC 1.2.1.10). Catalysed by acetaldehyde dehydrogenase: MU0083_003432.
* 3-Oxo-OPC8-CoA <=> OPC6-CoA. OPC6-CoA + Acetyl-CoA <=> CoA + 3-Oxo-OPC8-CoA (R07891, EC 2.3.1.16). Catalysed by acetyl-CoA acyltransferase: MU0083_002377.
* 3-Oxo-OPC6-CoA <=> OPC4-CoA. OPC4-CoA + Acetyl-CoA <=> CoA + 3-Oxo-OPC6-CoA (R07895, EC 2.3.1.16). Catalysed by acetyl-CoA acyltransferase: MU0083_002377.
* 3-Oxo-OPC4-CoA <=> (+)-7-Isojasmonic acid CoA. (+)-7-Isojasmonic acid CoA + Acetyl-CoA <=> CoA + 3-Oxo-OPC4-CoA (R07899, EC 2.3.1.16). Catalysed by acetyl-CoA acyltransferase: MU0083_002377.
* (2S)-Ethylmalonyl-CoA <=> (2R)-Ethylmalonyl-CoA (R09979, EC 5.1.99.1). Catalysed by methylmalonyl-CoA/ethylmalonyl-CoA epimerase: mce.
* 2-Oxoglutarate <=> L-Glutamate. L-Glutamate + NADP+ + H2O <=> 2-Oxoglutarate + Ammonia + NADPH + H+ (R00248, EC 1.4.1.13, 1.4.1.4). Catalysed by glutamate dehydrogenase (NADP+): gdhA (MU0083_000893); glutamate synthase (NADPH) large chain: gltB (MU0083_003821).
* GTP <=> Formamidopyrimidine nucleoside triphosphate. GTP + H2O <=> Formamidopyrimidine nucleoside triphosphate (R00428, EC 3.5.4.16). Catalysed by GTP cyclohydrolase IA: folE (MU0083_003516).
* Formamidopyrimidine nucleoside triphosphate <=> 2,5-Diaminopyrimidine nucleoside triphosphate. Formamidopyrimidine nucleoside triphosphate + H2O <=> 2,5-Diaminopyrimidine nucleoside triphosphate + Formate (R05046, EC 3.5.4.16). Catalysed by GTP cyclohydrolase IA: folE.
* 2,5-Diaminopyrimidine nucleoside triphosphate <=> 2,5-Diamino-6-(5'-triphosphoryl-3',4'-trihydroxy-2'-oxopentyl)-amino-4-oxopyrimidine (R05048, EC 3.5.4.16). Catalysed by GTP cyclohydrolase IA: folE.
* 2,5-Diamino-6-(5'-triphosphoryl-3',4'-trihydroxy-2'-oxopentyl)-amino-4-oxopyrimidine <=> 7,8-Dihydroneopterin 3'-triphosphate. 7,8-Dihydroneopterin 3'-triphosphate + H2O <=> 2,5-Diamino-6-(5'-triphosphoryl-3',4'-trihydroxy-2'-oxopentyl)-amino-4-oxopyrimidine (R04639, EC 3.5.4.16). Catalysed by GTP cyclohydrolase IA: folE.
* 7,8-Dihydroneopterin <=> 6-(Hydroxymethyl)-7,8-dihydropterin. 7,8-Dihydroneopterin <=> Glycolaldehyde + 6-(Hydroxymethyl)-7,8-dihydropterin (R03504, EC 4.1.2.25). Catalysed by 7,8-dihydroneopterin aldolase/epimerase/oxygenase: folB (MU0083_003514).
* 6-(Hydroxymethyl)-7,8-dihydropterin <=> 6-Hydroxymethyl-7,8-dihydropterin diphosphate. ATP + 6-(Hydroxymethyl)-7,8-dihydropterin <=> AMP + 6-Hydroxymethyl-7,8-dihydropterin diphosphate (R03503, EC 2.7.6.3). Catalysed by 2-amino-4-hydroxy-6-hydroxymethyldihydropteridine diphosphokinase: folK (MU0083_003513).
* 6-(Hydroxymethyl)-7,8-dihydropterin <=> Dihydropteroate. 6-(Hydroxymethyl)-7,8-dihydropterin + 4-Aminobenzoate <=> Dihydropteroate + H2O (R03066, EC 2.5.1.15). Catalysed by dihydropteroate synthase: folP (MU0083_003515).
* 6-Hydroxymethyl-7,8-dihydropterin diphosphate <=> Dihydropteroate. 6-Hydroxymethyl-7,8-dihydropterin diphosphate + 4-Aminobenzoate <=> Diphosphate + Dihydropteroate (R03067, EC 2.5.1.15). Catalysed by dihydropteroate synthase: folP.
* 5'-Methylthioadenosine <=> S-Methyl-5-thio-D-ribose 1-phosphate. 5'-Methylthioadenosine + Orthophosphate <=> Adenine + S-Methyl-5-thio-D-ribose 1-phosphate (R01402, EC 2.4.2.28). Catalysed by purine-nucleoside/S-methyl-5'-thioadenosine phosphorylase / adenosine deaminase: pgeF (MU0083_001583).
* Cobalt-precorrin 4 <=> Cobalt-precorrin 5A. Cobalt-precorrin 4 + S-Adenosyl-L-methionine <=> Cobalt-precorrin 5A + S-Adenosyl-L-homocysteine (R05810, EC 2.1.1.271). Catalysed by precorrin-4/cobalt-precorrin-4 C11-methyltransferase: cobM (MU0083_002905).
* Cobalt-dihydro-precorrin 6 <=> Cobalt-precorrin 7. Cobalt-dihydro-precorrin 6 + S-Adenosyl-L-methionine <=> Cobalt-precorrin 7 + S-Adenosyl-L-homocysteine + CO2 (R07774, EC 2.1.1.196). Catalysed by precorrin-6B C5,15-methyltransferase / cobalt-precorrin-6B C5,C15-methyltransferase: cbiE (MU0083_002906).
* Cobalt-precorrin 7 <=> Cobalt-precorrin 8. Cobalt-precorrin 7 + S-Adenosyl-L-methionine <=> Cobalt-precorrin 8 + S-Adenosyl-L-homocysteine (R07775, EC 2.1.1.289). Catalysed by precorrin-6B C5,15-methyltransferase / cobalt-precorrin-6B C5,C15-methyltransferase: cbiE.
* 5-Aminopentanoate <=> 5-Oxopentanoate. 5-Aminopentanoate + 2-Oxoglutarate <=> 5-Oxopentanoate + L-Glutamate (R02274, EC 2.6.1.48). Catalysed by 4-aminobutyrate aminotransferase / (S)-3-amino-2-methylpropionate transaminase / 5-aminovalerate transaminase: gabT.
* 5-Oxopentanoate <=> Glutarate. 5-Oxopentanoate + NAD+ + H2O <=> Glutarate + NADH + H+ (R02401, EC 1.2.1.20). Catalysed by succinate-semialdehyde dehydrogenase / glutarate-semialdehyde dehydrogenase: MU0083_000177.
* Isochorismate <=> 2-Succinyl-5-enolpyruvyl-6-hydroxy-3-cyclohexene-1-carboxylate. Isochorismate + 2-Oxoglutarate <=> 2-Succinyl-5-enolpyruvyl-6-hydroxy-3-cyclohexene-1-carboxylate + CO2 (R08165, EC 2.2.1.9). Catalysed by 2-succinyl-5-enolpyruvyl-6-hydroxy-3-cyclohexene-1-carboxylate synthase: menD (MU0083_000492).
* 2-Succinylbenzoate <=> 2-Succinylbenzoyl-CoA. ATP + 2-Succinylbenzoate + CoA <=> AMP + Diphosphate + 2-Succinylbenzoyl-CoA (R04030, EC 6.2.1.26). Catalysed by o-succinylbenzoate---CoA ligase: menE (MU0083_000479).
* 1,4-Dihydroxy-2-naphthoyl-CoA <=> 1,4-Dihydroxy-2-naphthoate. 1,4-Dihydroxy-2-naphthoyl-CoA + H2O <=> 1,4-Dihydroxy-2-naphthoate + CoA (R07262, EC 3.1.2.28). Catalysed by 1,4-dihydroxy-2-naphthoyl-CoA hydrolase: MU0083_001832.
* Precorrin 4 <=> Precorrin 5. S-Adenosyl-L-methionine + Precorrin 4 <=> S-Adenosyl-L-homocysteine + Precorrin 5 (R05181, EC 2.1.1.133). Catalysed by precorrin-4/cobalt-precorrin-4 C11-methyltransferase: cobM.
* Precorrin 5 <=> Precorrin 6X. Precorrin 6X + Acetate + S-Adenosyl-L-homocysteine <=> Precorrin 5 + S-Adenosyl-L-methionine + H2O (R05219, EC 2.1.1.152). Catalysed by precorrin-6A synthase: cobF (MU0083_002919).
* Precorrin 6Y <=> Precorrin 8X. 2 S-Adenosyl-L-methionine + Precorrin 6Y <=> 2 S-Adenosyl-L-homocysteine + Precorrin 8X + CO2 (R05149, EC 2.1.1.132). Catalysed by precorrin-6B C5,15-methyltransferase / cobalt-precorrin-6B C5,C15-methyltransferase: cbiE.
* Hydrogenobyrinate a,c diamide <=> Cob(II)yrinate a,c diamide. Hydrogenobyrinate a,c diamide + Cobalt ion + ATP + H2O <=> Cob(II)yrinate a,c diamide + Orthophosphate + ADP + H+ (R05227, EC 6.6.1.2). Catalysed by cobaltochelatase CobN: cobN (MU0083_002920).
* Glycine <=> L-Serine. 5,10-Methylenetetrahydrofolate + Glycine + H2O <=> Tetrahydrofolate + L-Serine (R00945, EC 2.1.2.1). Catalysed by glycine hydroxymethyltransferase: glyA (MU0083_000977).
* alpha-D-Glucose 6-phosphate <=> beta-D-Glucose 6-phosphate (R02739, EC 5.3.1.9). Catalysed by glucose-6-phosphate isomerase: pgi.
* Guanosine <=> alpha-D-Ribose 1-phosphate. Guanosine + Orthophosphate <=> Guanine + alpha-D-Ribose 1-phosphate (R02147, EC 2.4.2.1). Catalysed by purine-nucleoside/S-methyl-5'-thioadenosine phosphorylase / adenosine deaminase: pgeF.
* GTP <=> 2,5-Diamino-6-(5-phospho-D-ribosylamino)pyrimidin-4(3H)-one. GTP + 4 H2O <=> Formate + 2,5-Diamino-6-(5-phospho-D-ribosylamino)pyrimidin-4(3H)-one + 2 Orthophosphate (R00425, EC 3.5.4.25). Catalysed by 3,4-dihydroxy 2-butanone 4-phosphate synthase / GTP cyclohydrolase II: MU0083_002134.
* 2,5-Diamino-6-(5-phospho-D-ribosylamino)pyrimidin-4(3H)-one <=> 5-Amino-6-(5'-phosphoribosylamino)uracil. 2,5-Diamino-6-(5-phospho-D-ribosylamino)pyrimidin-4(3H)-one + H2O <=> 5-Amino-6-(5'-phosphoribosylamino)uracil + Ammonia (R03459, EC 3.5.4.26). Catalysed by diaminohydroxyphosphoribosylaminopyrimidine deaminase / 5-amino-6-(5-phosphoribosylamino)uracil reductase: ribD (MU0083_002138).
* 5-Amino-6-(5'-phosphoribosylamino)uracil <=> 5-Amino-6-(5'-phospho-D-ribitylamino)uracil. 5-Amino-6-(5'-phospho-D-ribitylamino)uracil + NADP+ <=> 5-Amino-6-(5'-phosphoribosylamino)uracil + NADPH + H+ (R03458, EC 1.1.1.193). Catalysed by diaminohydroxyphosphoribosylaminopyrimidine deaminase / 5-amino-6-(5-phosphoribosylamino)uracil reductase: ribD.
* D-Ribulose 5-phosphate <=> L-3,4-Dihydroxybutan-2-one 4-phosphate. D-Ribulose 5-phosphate <=> L-3,4-Dihydroxybutan-2-one 4-phosphate + Formate (R07281, EC 4.1.99.12). Catalysed by 3,4-dihydroxy 2-butanone 4-phosphate synthase / GTP cyclohydrolase II: MU0083_002134.
* 5-Amino-6-(1-D-ribitylamino)uracil + L-3,4-Dihydroxybutan-2-one 4-phosphate <=> 6,7-Dimethyl-8-(D-ribityl)lumazine. 5-Amino-6-(1-D-ribitylamino)uracil + L-3,4-Dihydroxybutan-2-one 4-phosphate <=> 6,7-Dimethyl-8-(D-ribityl)lumazine + 2 H2O + Orthophosphate (R04457, EC 2.5.1.78). Catalysed by 6,7-dimethyl-8-ribityllumazine synthase: ribH (MU0083_002133).
* LL-2,6-Diaminoheptanedioate <=> meso-2,6-Diaminoheptanedioate (R02735, EC 5.1.1.7). Catalysed by diaminopimelate epimerase: dapF (MU0083_002306).
* meso-2,6-Diaminoheptanedioate <=> L-Lysine. meso-2,6-Diaminoheptanedioate <=> L-Lysine + CO2 (R00451, EC 4.1.1.20). Catalysed by diaminopimelate decarboxylase: lysA (MU0083_001155).
* D-Xylulose <=> D-Xylulose 5-phosphate. ATP + D-Xylulose <=> ADP + D-Xylulose 5-phosphate (R01639, EC 2.7.1.17). Catalysed by xylulokinase: MU0083_001373.
* 2,3,4,5-Tetrahydrodipicolinate <=> N-Succinyl-2-L-amino-6-oxoheptanedioate. Succinyl-CoA + 2,3,4,5-Tetrahydrodipicolinate + H2O <=> CoA + N-Succinyl-2-L-amino-6-oxoheptanedioate (R04365, EC 2.3.1.117). Catalysed by 2,3,4,5-tetrahydropyridine-2,6-dicarboxylate N-succinyltransferase: dapD (MU0083_001075).
* N-Succinyl-LL-2,6-diaminoheptanedioate <=> LL-2,6-Diaminoheptanedioate. N-Succinyl-LL-2,6-diaminoheptanedioate + H2O <=> Succinate + LL-2,6-Diaminoheptanedioate (R02734, EC 3.5.1.18). Catalysed by succinyl-diaminopimelate desuccinylase: dapE (MU0083_001076).
* L-Homoserine <=> O-Phospho-L-homoserine. ATP + L-Homoserine <=> ADP + O-Phospho-L-homoserine (R01771, EC 2.7.1.39). Catalysed by homoserine kinase: thrB (MU0083_001158).
* L-Homocysteine <=> L-Methionine. 5-Methyltetrahydrofolate + L-Homocysteine <=> Tetrahydrofolate + L-Methionine (R00946, EC 2.1.1.13). Catalysed by 5-methyltetrahydrofolate--homocysteine methyltransferase: metH (MU0083_001653).
* L-Homocysteine <=> L-Methionine. 5-Methyltetrahydropteroyltri-L-glutamate + L-Homocysteine <=> Tetrahydropteroyltri-L-glutamate + L-Methionine (R04405, EC 2.1.1.14). Catalysed by 5-methyltetrahydropteroyltriglutamate--homocysteine methyltransferase: metE (MU0083_001028).
* Cob(II)yrinate a,c diamide <=> Adenosyl cobyrinate a,c diamide. 2 ATP + 2 Cob(II)yrinate a,c diamide + [Reduced NADPH---hemoprotein reductase] <=> 2 Triphosphate + 2 Adenosyl cobyrinate a,c diamide + [Oxidized NADPH---hemoprotein reductase] (R12184, EC 2.5.1.17). Catalysed by cob(I)alamin adenosyltransferase: cobO (MU0083_002909).
* Adenosyl cobyrinate hexaamide <=> Adenosyl cobinamide. ATP + Adenosyl cobyrinate hexaamide + (R)-1-Aminopropan-2-ol <=> ADP + Orthophosphate + Adenosyl cobinamide (R07302, EC 6.3.1.10). Catalysed by adenosylcobinamide-phosphate synthase: MU0083_002911.
* Adenosyl cobyrinate hexaamide <=> Adenosyl cobinamide phosphate. Adenosyl cobyrinate hexaamide + D-1-Aminopropan-2-ol O-phosphate + ATP <=> Adenosyl cobinamide phosphate + ADP + Orthophosphate (R06529, EC 6.3.1.10). Catalysed by adenosylcobinamide-phosphate synthase: MU0083_002911.
* Dimethylbenzimidazole <=> N1-(5-Phospho-alpha-D-ribosyl)-5,6-dimethylbenzimidazole. Nicotinate D-ribonucleotide + Dimethylbenzimidazole <=> Nicotinate + N1-(5-Phospho-alpha-D-ribosyl)-5,6-dimethylbenzimidazole + H+ (R04148, EC 2.4.2.21). Catalysed by nicotinate-nucleotide--dimethylbenzimidazole phosphoribosyltransferase: cobT (MU0083_001525).
* trans-2,3-Dihydroxycinnamate <=> 2-Hydroxy-6-ketononatrienedioate. trans-2,3-Dihydroxycinnamate + Oxygen <=> 2-Hydroxy-6-ketononatrienedioate (R06788, EC 1.13.11.16). Catalysed by 2,3-dihydroxyphenylpropionate 1,2-dioxygenase: MU0083_003195.
* 5-Carboxy-2-pentenoyl-CoA <=> (3S)-3-Hydroxyadipyl-CoA. 5-Carboxy-2-pentenoyl-CoA + H2O <=> (3S)-3-Hydroxyadipyl-CoA (R06942, EC 4.2.1.17). Catalysed by enoyl-CoA hydratase: MU0083_000952.
* 3-Oxoadipyl-CoA <=> Succinyl-CoA. Succinyl-CoA + Acetyl-CoA <=> CoA + 3-Oxoadipyl-CoA (R00829, EC 2.3.1.16). Catalysed by acetyl-CoA acyltransferase: MU0083_002377.
* Glycine <=> Iminoglycine. Glycine + Oxygen <=> Iminoglycine + Hydrogen peroxide (R07463, EC 1.4.3.19). Catalysed by glycine oxidase: thiO (MU0083_000334).
* (2S,3R)-3-Hydroxybutane-1,2,3-tricarboxylate <=> Succinate. (2S,3R)-3-Hydroxybutane-1,2,3-tricarboxylate <=> Pyruvate + Succinate (R00409, EC 4.1.3.30). Catalysed by isocitrate/methylisocitrate lyase: aceA; methylisocitrate lyase: prpB (MU0083_001020).
* 4-Methyl-2-oxopentanoate + Thiamin diphosphate <=> 3-Methyl-1-hydroxybutyl-ThPP + CO2 (R07601, EC 1.2.4.4). Catalysed by 2-oxoisovalerate dehydrogenase E1 component subunit alpha: pdhA (MU0083_001250).
* 3-Methyl-1-hydroxybutyl-ThPP + Enzyme N6-(lipoyl)lysine <=> [Dihydrolipoyllysine-residue (2-methylpropanoyl)transferase] S-(3-methylbutanoyl)dihydrolipoyllysine + Thiamin diphosphate (R07602, EC 1.2.4.4). Catalysed by 2-oxoisovalerate dehydrogenase E1 component subunit alpha: pdhA.
* 3-Methylbutanoyl-CoA <=> 3-Methylcrotonyl-CoA. 3-Methylbutanoyl-CoA + FAD <=> 3-Methylcrotonyl-CoA + FADH2 (R04095, EC 1.3.8.7). Catalysed by acyl-CoA dehydrogenase: MU0083_000655.
* N-Acetyl-L-glutamate <=> N-Acetyl-L-glutamate 5-phosphate. ATP + N-Acetyl-L-glutamate <=> ADP + N-Acetyl-L-glutamate 5-phosphate (R02649, EC 2.7.2.8). Catalysed by acetylglutamate kinase: argB (MU0083_001708).
* N-Acetyl-L-glutamate 5-phosphate <=> N-Acetyl-L-glutamate 5-semialdehyde. N-Acetyl-L-glutamate 5-semialdehyde + Orthophosphate + NADP+ <=> N-Acetyl-L-glutamate 5-phosphate + NADPH + H+ (R03443, EC 1.2.1.38). Catalysed by N-acetyl-gamma-glutamyl-phosphate reductase: argC (MU0083_001706).
* Anthraniloyl-CoA <=> 2-Methylquinolin-4-ol. Anthraniloyl-CoA + 2 Malonyl-CoA <=> 2-Methylquinolin-4-ol + 3 CO2 + 3 CoA (R12049, EC 2.3.1.-). Catalysed by acyl carrier protein: acpM (MU0083_001483).
* Indoleglycerol phosphate <=> Indole. Indoleglycerol phosphate <=> Indole + D-Glyceraldehyde 3-phosphate (R02340, EC 4.2.1.20). Catalysed by tryptophan synthase alpha chain: trpA (MU0083_001986).
* Acetyl phosphate <=> Acetyl-CoA. Acetyl-CoA + Orthophosphate <=> CoA + Acetyl phosphate (R00230, EC 2.3.1.8). Catalysed by phosphate acetyltransferase: pta (MU0083_002800).
* Acetate <=> Acetyl-CoA. ATP + Acetate + CoA <=> AMP + Diphosphate + Acetyl-CoA (R00235, EC 6.2.1.1). Catalysed by acetyl-CoA synthetase: acs (MU0083_003561).
* 2-Oxo-3-hydroxy-4-phosphobutanoate <=> O-Phospho-4-hydroxy-L-threonine. O-Phospho-4-hydroxy-L-threonine + 2-Oxoglutarate <=> 2-Oxo-3-hydroxy-4-phosphobutanoate + L-Glutamate (R05085, EC 2.6.1.52). Catalysed by phosphoserine aminotransferase: serC.
* Pyridoxine phosphate <=> Pyridoxal phosphate. Pyridoxine phosphate + Oxygen <=> Hydrogen peroxide + Pyridoxal phosphate (R00278, EC 1.4.3.5). Catalysed by pyridoxamine 5'-phosphate oxidase: pdxH (MU0083_000759).
* Adenosine <=> Inosine. Adenosine + H2O <=> Inosine + Ammonia (R01560, EC 3.5.4.4). Catalysed by purine-nucleoside/S-methyl-5'-thioadenosine phosphorylase / adenosine deaminase: pgeF.
* Inosine <=> Hypoxanthine. Inosine + Orthophosphate <=> Hypoxanthine + alpha-D-Ribose 1-phosphate (R01863, EC 2.4.2.1). Catalysed by purine-nucleoside/S-methyl-5'-thioadenosine phosphorylase / adenosine deaminase: pgeF.
* Thiamin monophosphate <=> Thiamine. Thiamin monophosphate + H2O <=> Thiamine + Orthophosphate (R02135, EC 3.1.3.100). Catalysed by ribosome biogenesis GTPase / thiamine phosphate phosphatase: rsgA (MU0083_002749).
* 17alpha-Hydroxyprogesterone <=> 5alpha-Pregnan-17alpha-ol-3,20-dione. 5alpha-Pregnan-17alpha-ol-3,20-dione + NADP+ <=> 17alpha-Hydroxyprogesterone + NADPH + H+ (R13215, EC 1.3.1.22). Catalysed by 3-oxo-5-alpha-steroid 4-dehydrogenase 1: MU0083_002677.
* 2-trans,6-trans-Farnesal <=> Farnesoic acid. 2-trans,6-trans-Farnesal + NAD+ + H2O <=> Farnesoic acid + NADH + H+ (R08146, EC 1.2.1.3). Catalysed by aldehyde dehydrogenase (NAD+): MU0083_003215.
* Orotate + 5-Phospho-alpha-D-ribose 1-diphosphate <=> Orotidine 5'-phosphate. Orotidine 5'-phosphate + Diphosphate <=> Orotate + 5-Phospho-alpha-D-ribose 1-diphosphate (R01870, EC 2.4.2.10). Catalysed by orotate phosphoribosyltransferase: pyrE (MU0083_000295).
* Orotidine 5'-phosphate <=> UMP. Orotidine 5'-phosphate <=> UMP + CO2 (R00965, EC 4.1.1.23). Catalysed by orotidine-5'-phosphate decarboxylase: pyrF (MU0083_002157).
* (2S)-2-Phospholactate <=> (2S)-Lactyl-2-diphospho-5'-guanosine. (2S)-2-Phospholactate + GTP <=> (2S)-Lactyl-2-diphospho-5'-guanosine + Diphosphate (R09397, EC 2.7.7.68). Catalysed by 2-phospho-L-lactate/phosphoenolpyruvate guanylyltransferase: cofC (MU0083_002503).
* (2S)-Lactyl-2-diphospho-5'-guanosine + 7,8-Didemethyl-8-hydroxy-5-deazariboflavin <=> Coenzyme F420-0. 7,8-Didemethyl-8-hydroxy-5-deazariboflavin + (2S)-Lactyl-2-diphospho-5'-guanosine <=> Coenzyme F420-0 + GMP (R09398, EC 2.7.8.28). Catalysed by LPPG:FO 2-phospho-L-lactate transferase: cofD (MU0083_002786).
* 7,8-Diaminononanoate <=> Dethiobiotin. ATP + 7,8-Diaminononanoate + CO2 <=> ADP + Orthophosphate + Dethiobiotin (R03182, EC 6.3.3.3). Catalysed by dethiobiotin synthetase: bioD (MU0083_002014).
* Dethiobiotin <=> Biotin. Dethiobiotin + Sulfur donor + 2 S-Adenosyl-L-methionine + 2 e- + 2 H+ <=> Biotin + 2 L-Methionine + 2 5'-Deoxyadenosine (R01078, EC 2.8.1.6). Catalysed by biotin synthase: bioB (MU0083_002011).
* L-Threonine <=> 2-Oxobutanoate. L-Threonine <=> 2-Oxobutanoate + Ammonia (R00996, EC 4.3.1.19). Catalysed by threonine dehydratase: ilvA (MU0083_002022).
* Meromycolic acid <=> Meromycoloyl-[acp Pks13]. ATP + Meromycolic acid + Acyl-carrier protein <=> AMP + Diphosphate + Meromycoloyl-[acp Pks13] (R13274, EC 6.2.1.-). Catalysed by fatty acyl-AMP ligase FadD32: fadD32 (MU0083_003740).
* 1-(2-Carboxyphenylamino)-1-deoxy-D-ribulose 5-phosphate <=> Indoleglycerol phosphate. 1-(2-Carboxyphenylamino)-1-deoxy-D-ribulose 5-phosphate <=> Indoleglycerol phosphate + CO2 + H2O (R03508, EC 4.1.1.48). Catalysed by indole-3-glycerol phosphate synthase: trpC (MU0083_001988).
* Indoleglycerol phosphate <=> L-Tryptophan. L-Serine + Indoleglycerol phosphate <=> L-Tryptophan + D-Glyceraldehyde 3-phosphate + H2O (R02722, EC 4.2.1.20). Catalysed by tryptophan synthase alpha chain: trpA.
* L-Aspartate 4-semialdehyde <=> L-2,4-Diaminobutanoate. L-Glutamate + L-Aspartate 4-semialdehyde <=> 2-Oxoglutarate + L-2,4-Diaminobutanoate (R06977, EC 2.6.1.76). Catalysed by diaminobutyrate-2-oxoglutarate transaminase: ectB (MU0083_002517).
* L-2,4-Diaminobutanoate <=> N(gamma)-Acetyldiaminobutyrate. L-2,4-Diaminobutanoate + Acetyl-CoA <=> N(gamma)-Acetyldiaminobutyrate + CoA (R06978, EC 2.3.1.178). Catalysed by L-2,4-diaminobutyric acid acetyltransferase: ectA (MU0083_002516).
* O-Phospho-L-homoserine <=> L-Threonine. O-Phospho-L-homoserine + H2O <=> L-Threonine + Orthophosphate (R01466, EC 4.2.3.1). Catalysed by threonine synthase: thrC (MU0083_001157).
* GTP <=> (8S)-3',8-Cyclo-7,8-dihydroguanosine 5'-triphosphate. GTP + S-Adenosyl-L-methionine + Reduced acceptor <=> (8S)-3',8-Cyclo-7,8-dihydroguanosine 5'-triphosphate + 5'-Deoxyadenosine + L-Methionine + Acceptor (R09394, EC 4.1.99.22). Catalysed by GTP 3',8-cyclase: moaA (MU0083_000743).
* (8S)-3',8-Cyclo-7,8-dihydroguanosine 5'-triphosphate <=> Precursor Z. (8S)-3',8-Cyclo-7,8-dihydroguanosine 5'-triphosphate + H2O <=> Precursor Z + Diphosphate (R11372, EC 4.6.1.17). Catalysed by cyclic pyranopterin monophosphate synthase: moaC (MU0083_000738).
* L-Serine <=> Pyruvate. L-Serine <=> Pyruvate + Ammonia (R00220, EC 4.3.1.19). Catalysed by threonine dehydratase: ilvA.
* 3-Aminopropanal <=> beta-Alanine. 3-Aminopropanal + NAD+ + H2O <=> beta-Alanine + NADH + H+ (R00904, EC 1.2.1.3). Catalysed by aldehyde dehydrogenase (NAD+): MU0083_003215.
* 8-Amino-7-(carboxyamino)nonanoate <=> Dethiobiotin. 8-Amino-7-(carboxyamino)nonanoate + ATP <=> Dethiobiotin + ADP + Orthophosphate (R12934, EC 6.3.3.3). Catalysed by dethiobiotin synthetase: bioD.
* Testosterone <=> Dihydrotestosterone. Dihydrotestosterone + NADP+ <=> Testosterone + NADPH + H+ (R02497, EC 1.3.1.22). Catalysed by 3-oxo-5-alpha-steroid 4-dehydrogenase 1: MU0083_002677.
* L-Arginine <=> Agmatine. L-Arginine <=> Agmatine + CO2 (R00566, EC 4.1.1.19). Catalysed by arginine decarboxylase: MU0083_002842.
* N4-Acetylaminobutanal <=> 4-Acetamidobutanoate. N4-Acetylaminobutanal + NAD+ + H2O <=> 4-Acetamidobutanoate + NADH + H+ (R05050, EC 1.2.1.3). Catalysed by aldehyde dehydrogenase (NAD+): MU0083_003215.
* (R)-2-Methylmalate <=> 2-Methylmaleate. (R)-2-Methylmalate <=> 2-Methylmaleate + H2O (R03896, EC 4.2.1.35). Catalysed by 3-isopropylmalate/(R)-2-methylmalate dehydratase large subunit: leuC; 3-isopropylmalate/(R)-2-methylmalate dehydratase small subunit: leuD.
* 2-Methylmaleate <=> D-erythro-3-Methylmalate. 2-Methylmaleate + H2O <=> D-erythro-3-Methylmalate (R03898, EC 4.2.1.35). Catalysed by 3-isopropylmalate/(R)-2-methylmalate dehydratase large subunit: leuC; 3-isopropylmalate/(R)-2-methylmalate dehydratase small subunit: leuD.
* 2-Oxo-2,3-dihydrofuran-5-acetate <=> 3-Oxoadipate. 2-Oxo-2,3-dihydrofuran-5-acetate + H2O <=> 3-Oxoadipate (R02991, EC 3.1.1.24). Catalysed by 3-oxoadipate enol-lactonase: MU0083_000291.
* 2,5-Dioxopentanoate <=> 2-Oxoglutarate. 2,5-Dioxopentanoate + NADP+ + H2O <=> 2-Oxoglutarate + NADPH + H+ (R00264, EC 1.2.1.3). Catalysed by aldehyde dehydrogenase (NAD+): MU0083_003215.
* (S)-1-Pyrroline-5-carboxylate <=> L-Proline. L-Proline + NAD+ <=> (S)-1-Pyrroline-5-carboxylate + NADH + H+ (R01248, EC 1.5.1.2). Catalysed by pyrroline-5-carboxylate reductase: proC.
* Prephenate <=> Phenylpyruvate. Prephenate <=> Phenylpyruvate + H2O + CO2 (R01373, EC 4.2.1.51). Catalysed by prephenate dehydratase: pheA (MU0083_003795).
* Malonyl-CoA <=> 6-Methylsalicylate. Acetyl-CoA + 3 Malonyl-CoA + NADPH + H+ <=> 6-Methylsalicylate + 4 CoA + 3 CO2 + NADP+ + H2O (R07253, EC 2.3.1.165). Catalysed by 6-methylsalicylic acid synthase: MU0083_001353.
* L-Arogenate <=> L-Phenylalanine. L-Arogenate <=> L-Phenylalanine + H2O + CO2 (R00691, EC 4.2.1.51). Catalysed by prephenate dehydratase: pheA.
* Starch <=> D-Glucose 1-phosphate. Starch + Orthophosphate <=> Amylose + D-Glucose 1-phosphate (R02111, EC 2.4.1.1). Catalysed by glycogen phosphorylase: glgP (MU0083_001192).
* Ubiquinone + NADH + H+ => Ubiquinol + NAD+. Ubiquinone + NADH + H+ + 4 H+ <=> Ubiquinol + NAD+ + 4 H+ (R11945, EC 7.1.1.2). Catalysed by NADH-quinone oxidoreductase subunit B: MU0083_002654; NADH-quinone oxidoreductase subunit C: MU0083_002655; NADH-quinone oxidoreductase subunit D: nuoD (MU0083_002656); NADH-quinone oxidoreductase subunit E: nuoE (MU0083_002657); NADH-quinone oxidoreductase subunit F: nuoF (MU0083_002658); NADH-quinone oxidoreductase subunit H: nuoH (MU0083_002660); NADH-quinone oxidoreductase subunit I: nuoI (MU0083_002661); NADH-quinone oxidoreductase subunit K: nuoK (MU0083_002663); NADH-quinone oxidoreductase subunit L: nuoL (MU0083_002664); NADH-quinone oxidoreductase subunit N: nuoN (MU0083_002666).
* D-Ribose 5-phosphate + D-Glyceraldehyde 3-phosphate + L-Glutamine <=> Pyridoxal phosphate. D-Ribose 5-phosphate + D-Glyceraldehyde 3-phosphate + L-Glutamine <=> Pyridoxal phosphate + L-Glutamate + 3 H2O + Orthophosphate (R10089, EC 4.3.3.6). Catalysed by pyridoxal 5'-phosphate synthase pdxS subunit: pdxS (MU0083_002229); pyridoxal 5'-phosphate synthase pdxT subunit: pdxT (MU0083_002227).
* 2-Oxoadipate <=> Glutaryl-CoA. 2-Oxoadipate + CoA + NAD+ <=> Glutaryl-CoA + CO2 + NADH + H+ (R01933, EC 1.2.1.-). Catalysed by dihydrolipoyl dehydrogenase: lpdA.
* CoA <=> Acyl-carrier protein. CoA + Apo-[acyl-carrier protein] <=> Adenosine 3',5'-bisphosphate + Acyl-carrier protein (R01625, EC 2.7.8.7). Catalysed by enterobactin synthetase component D / holo-[acyl-carrier protein] synthase: MU0083_002379.
* Acyl-carrier protein <=> Pantetheine 4'-phosphate. Acyl-carrier protein + H2O <=> Pantetheine 4'-phosphate + Apo-[acyl-carrier protein] (R01623, EC 3.1.4.14). Catalysed by [acyl-carrier-protein] phosphodiesterase: MU0083_002380.
* Acetoacetyl-CoA <=> Acetoacetate. Succinyl-CoA + Acetoacetate <=> Succinate + Acetoacetyl-CoA (R00410, EC 2.8.3.5). Catalysed by 3-oxoacid CoA-transferase subunit A: MU0083_001236.
* 3-Oxopropanoate <=> beta-Alanine. beta-Alanine + 2-Oxoglutarate <=> 3-Oxopropanoate + L-Glutamate (R00908, EC 2.6.1.19). Catalysed by 4-aminobutyrate aminotransferase / (S)-3-amino-2-methylpropionate transaminase / 5-aminovalerate transaminase: gabT.
* Propanoyl-CoA <=> Propanoyl phosphate. Propanoyl-CoA + Orthophosphate <=> Propanoyl phosphate + CoA (R00921, EC 2.3.1.8). Catalysed by phosphate acetyltransferase: pta.
* Propanoyl-CoA <=> 2-Methylacetoacetyl-CoA. Propanoyl-CoA + Acetyl-CoA <=> CoA + 2-Methylacetoacetyl-CoA (R00927, EC 2.3.1.16). Catalysed by acetyl-CoA acyltransferase: MU0083_002377.
* L-Glutamate <=> L-Glutamine. L-Glutamine + H2O <=> L-Glutamate + Ammonia (R00256, EC 3.5.1.2, 6.3.5.5). Catalysed by glutaminase: glsA (MU0083_001183); carbamoyl-phosphate synthase large subunit: carB; carbamoyl-phosphate synthase small subunit: carA; phosphoribosylformylglycinamidine synthase subunit PurQ / glutaminase: purQ.
* L-Glutamate <=> D-Glutamate (R00260, EC 5.1.1.3). Catalysed by glutamate racemase: murI (MU0083_001203).
* 2-Oxoglutarate <=> L-Glutamate. 2 L-Glutamate + NADP+ <=> L-Glutamine + 2-Oxoglutarate + NADPH + H+ (R00114, EC 1.4.1.13). Catalysed by glutamate synthase (NADPH) large chain: gltB.
* 2-Oxoglutarate <=> L-Glutamate. L-Glutamate + NAD+ + H2O <=> 2-Oxoglutarate + Ammonia + NADH + H+ (R00243, EC 1.4.1.2). Catalysed by glutamate dehydrogenase: MU0083_001264.
* Acetate <=> Acetyl adenylate. ATP + Acetate <=> Diphosphate + Acetyl adenylate (R00316, EC 6.2.1.1). Catalysed by acetyl-CoA synthetase: acs.
* Acetyl adenylate <=> Acetyl-CoA. Acetyl adenylate + CoA <=> AMP + Acetyl-CoA (R00236, EC 6.2.1.1). Catalysed by acetyl-CoA synthetase: acs.
* Acetaldehyde <=> Acetate. Acetaldehyde + NAD+ + H2O <=> Acetate + NADH + H+ (R00710, EC 1.2.1.3). Catalysed by aldehyde dehydrogenase (NAD+): MU0083_003215.
* Pyruvate <=> Acetyl-CoA. Pyruvate + CoA + NAD+ <=> Acetyl-CoA + CO2 + NADH + H+ (R00209, EC 1.2.1.104). Catalysed by pyruvate dehydrogenase E1 component: aceE (MU0083_001486); dihydrolipoyl dehydrogenase: lpdA; pyruvate dehydrogenase E2 component (dihydrolipoyllysine-residue acetyltransferase): sucB (MU0083_001518).
* D-Alanine <=> D-Alanyl-D-alanine. ATP + 2 D-Alanine <=> ADP + Orthophosphate + D-Alanyl-D-alanine (R01150, EC 6.3.2.4). Catalysed by D-alanine-D-alanine ligase: MU0083_002501.
* Pyruvate <=> Mercaptopyruvate. Mercaptopyruvate + Thioredoxin <=> Hydrogen sulfide + Pyruvate + Thioredoxin disulfide (R03105, EC 2.8.1.2). Catalysed by thiosulfate/3-mercaptopyruvate sulfurtransferase: MU0083_003285.
* 3-Sulfino-L-alanine <=> Hypotaurine. 3-Sulfino-L-alanine <=> Hypotaurine + CO2 (R02466, EC 4.1.1.15). Catalysed by glutamate decarboxylase: MU0083_002992.

This pathway is Metabolic pathways - Mycobacterium kokjensenii.
KEGG pathway mkk01100
